Generated by homology with MetaCyc database (JunGeng/Microbiota-D3): photorespiration
Organism: Lachnospiraceae bacterium
3 reactions and 4 genes.

1. serine hydroxymethyltransferase;5,10-methylenetetrahydrofolate:glycine hydroxymethyltransferase, EC 2.1.2.1
   L-serine + H4PteGlun ⇌ glycine + (-)CH2H4folate + H2O  (system)
   Genes: WP_009250870.1

2. gcv system;glycine decarboxylase;glycine cleavage complex
   glycine + NAD+ + H4PteGlun ⇌ ammonium + CO2 + (-)CH2H4folate + NADH  (system)
   Genes: WP_009251593.1 or WP_025485881.1

3. glycolate oxidase, EC 1.1.3.15
   glycolate + oxygen → glyoxylate + hydrogen peroxide  (system)
   Genes: WP_025484649.1